NL_bin_36_pep (JianfengLiu1/Biohydrogen_GEMs_iMeta): Murein Recycling
Organism: an organism or community that the file does not name
7 reactions and 2 genes.
The model file names no subsystems; reactions are grouped by the subsystem or pathway that their identifiers have in BiGG, VMH, KEGG or MetaCyc, so a group may be only a fragment of its pathway.

1. Murein lytic transglycosylase (murein4p4p) (periplasm)
   Two linked disacharide tetrapeptide murein units (uncrosslinked, middle of chain) => 2 N-Acetyl-D-glucosamine(anhydrous)N-Acetylmuramyl-tetrapeptide  (periplasm)

2. N-Acetyl-D-glucosamine(anhydrous)N-Acetylmuramyl-tetrapeptide amidase (periplasm)
   N-Acetyl-D-glucosamine(anhydrous)N-Acetylmuramyl-tetrapeptide + H2O => L-alanine-D-glutamate-meso-2,6-diaminoheptanedioate-D-alanine + N-Acetyl-D-glucosamine(anhydrous)N-Acetylmuramic acid  (periplasm)

3. Tetrapeptide (LalaDgluMdapDala) transport via ABC system (periplasm)
   L-alanine-D-glutamate-meso-2,6-diaminoheptanedioate-D-alanine [periplasm] + ATP [cytosol] + H2O [cytosol] => L-alanine-D-glutamate-meso-2,6-diaminoheptanedioate-D-alanine [cytosol] + ADP [cytosol] + H+ [cytosol] + Phosphate [cytosol]
   Genes: NL_bin_36_GM001280

4. Tetrapeptide L,D-carboxypeptidase
   L-alanine-D-glutamate-meso-2,6-diaminoheptanedioate-D-alanine + H2O => L-alanine-D-glutamate-meso-2,6-diaminoheptanedioate + D-Alanine  (cytosol)
   Genes: NL_bin_36_GM001276

5. UDP-N-acetylmuramate:L-alanyl-gamma-D-glutamyl-meso-diaminopimelate ligase
   L-alanine-D-glutamate-meso-2,6-diaminoheptanedioate + ATP + UDP-N-acetylmuramate => ADP + H+ + Phosphate + UDP-N-acetylmuramoyl-L-alanyl-D-gamma-glutamyl-meso-2,6-diaminopimelate  (cytosol)

6. UDP-N-acetylmuramate:L-alanyl-gamma-D-glutamyl-meso-diaminopimelate-D-alanine ligase
   L-alanine-D-glutamate-meso-2,6-diaminoheptanedioate-D-alanine + ATP + UDP-N-acetylmuramate => ADP + H+ + Phosphate + UDP-N-acetylmuramoyl-L-alanyl-D-gamma-glutamyl-meso-2,6-diaminopimelate-D-alanine  (cytosol)

7. UDP-N-acetylmuramoyl-L-alanyl-D-gamma-glutamyl-meso-2,6-diaminopimelate-D-alanine L,D-carboxypeptidase
   H2O + UDP-N-acetylmuramoyl-L-alanyl-D-gamma-glutamyl-meso-2,6-diaminopimelate-D-alanine => D-Alanine + UDP-N-acetylmuramoyl-L-alanyl-D-gamma-glutamyl-meso-2,6-diaminopimelate  (cytosol)
   Genes: NL_bin_36_GM001276